Porphyrin and chlorophyll metabolism in an organism or community that the file does not name
Subsystem of Psychrobacter_sp_S38_bc33_testmultiplegenomes (TheMEMOLab/SalmonMicrobialGenomeAtlas_SMGA), a genome-scale metabolic model of an organism or community that the file does not name. It holds 20 reactions and 13 genes.
The model file names no subsystems; reactions are grouped by the subsystem or pathway that their identifiers have in BiGG, VMH, KEGG or MetaCyc, so a group may be only a fragment of its pathway.

1. 5 aminolevulinate hydro lyase adding 5 aminolevulinate and cyclizing porphobilinogen forming, EC 4.2.1.24
   2 5-Amino-4-oxopentanoate → 2 H2O + H+ + Porphobilinogen  (cytosol)
   Genes: Psychrobacter_sp._S38_bc33__testmultiplegenomes.RAST.CDS.284

2. porphobilinogen 4 2 carboxyethyl 3 carboxymethylpyrrol 2 ylmethyltransferase hydrolysing, EC 2.5.1.61, 4.3.1.8
   H2O + 4 Porphobilinogen → 4 Ammonium + Hydroxymethylbilane  (cytosol)
   Genes: Psychrobacter_sp._S38_bc33__testmultiplegenomes.RAST.CDS.1208

3. Hydroxymethylbilane hydro lyasecyclizing, EC 4.2.1.75
   Hydroxymethylbilane ⇌ H2O + Uroporphyrinogen III  (cytosol)
   Genes: Psychrobacter_sp._S38_bc33__testmultiplegenomes.RAST.CDS.1209

4. Uroporphyrinogen III carboxy lyase, EC 4.1.1.37
   4 H+ + Uroporphyrinogen III → 4 CO2 + Coproporphyrinogen III  (cytosol)
   Genes: Psychrobacter_sp._S38_bc33__testmultiplegenomes.RAST.CDS.1942

5. Coproporphyrinogen oxygen oxidoreductasedecarboxylating, EC 1.3.3.3
   2 H+ + O2 + Coproporphyrinogen III → 2 H2O + 2 CO2 + Protoporphyrinogen IX  (cytosol)
   Genes: Psychrobacter_sp._S38_bc33__testmultiplegenomes.RAST.CDS.1380

6. coproporphyrinogen III S adenosyl L methionine oxidoreductasedecarboxylating, EC 1.3.98.3, 1.3.99.22
   2 S-Adenosyl-L-methionine + Coproporphyrinogen III → 2 CO2 + 2 L-Methionine + Protoporphyrinogen IX + 2 5'-Deoxyadenosine  (cytosol)
   Genes: Psychrobacter_sp._S38_bc33__testmultiplegenomes.RAST.CDS.1069

7. ATP cobIalamin Co beta adenosyltransferase, EC 2.5.1.17
   ATP + Cob(I)alamin → Inorganic triphosphate + Adenosylcobalamin  (cytosol)
   Genes: Psychrobacter_sp._S38_bc33__testmultiplegenomes.RAST.CDS.2823 or Psychrobacter_sp._S38_bc33__testmultiplegenomes.RAST.CDS.127

8. S 4 Amino 5 oxopentanoate 4 5 aminomutase, EC 5.4.3.8
   5-Amino-4-oxopentanoate ⇌ L-Glutamate 1-semialdehyde  (cytosol)
   Genes: Psychrobacter_sp._S38_bc33__testmultiplegenomes.RAST.CDS.1291

9. S Adenosyl L methionine uroporphyrin III C methyltransferase, EC 4.99.1.4
   2 H+ + Siroheme ⇌ Fe2+ + Sirohydrochlorin  (cytosol)
   Genes: Psychrobacter_sp._S38_bc33__testmultiplegenomes.RAST.CDS.2631

10. FeII oxygen oxidoreductase, EC 1.16.3.1
   4 H+ + O2 + 4 Fe2+ → 2 H2O + 4 Iron (Fe3+)  (cytosol)
   Genes: Psychrobacter_sp._S38_bc33__testmultiplegenomes.RAST.CDS.2617 or Psychrobacter_sp._S38_bc33__testmultiplegenomes.RAST.CDS.2616

11. protoheme ferro lyase protoporphyrin forming, EC 4.99.1.1
   Fe2+ + Protoporphyrin ⇌ 2 H+ + Protoheme  (cytosol)
   Genes: Psychrobacter_sp._S38_bc33__testmultiplegenomes.RAST.CDS.1572

12. S Adenosyl L methionine uroporphyrin III C methyltransferase, EC 1.3.1.76
   NAD+ + Dihydrosirohydrochlorin ⇌ 2 H+ + NADH + Sirohydrochlorin  (cytosol)
   Genes: Psychrobacter_sp._S38_bc33__testmultiplegenomes.RAST.CDS.2631

13. Nicotinate nucleotide dimethylbenzimidazole phospho D ribosyltransferase, EC 2.4.2.21
   Nicotinate D-ribonucleotide + 5,6-Dimethylbenzimidazole → H+ + Nicotinate + N1-(5-Phospho-alpha-D-ribosyl)-5,6-dimethylbenzimidazole  (cytosol)
   Genes: unknown gene

14. R04594, EC 3.1.3.73
   H2O + N1-(5-Phospho-alpha-D-ribosyl)-5,6-dimethylbenzimidazole → Phosphate + N1-(alpha-D-ribosyl)-5,6-dimethylbenzimidazole  (cytosol)
   Genes: unknown gene

15. R05223, EC 2.7.8.26
   N1-(alpha-D-ribosyl)-5,6-dimethylbenzimidazole + Adenosine-GDP-cobinamide → H+ + GMP + Adenosylcobalamin  (cytosol)
   Genes: unknown gene

16. Uroporphyrinogen I carboxy lyase, EC 4.1.1.37
   4 H+ + Uroporphyrinogen I(8-) → 4 CO2 + Coproporphyrinogen I  (cytosol)
   Genes: Psychrobacter_sp._S38_bc33__testmultiplegenomes.RAST.CDS.1942

17. ATP cobIyrinic acid a c diamide Cobeta adenosyltransferase, EC 2.5.1.17
   ATP + H+ + Cob(I)yrinate a,c diamide → Inorganic triphosphate + Adenosyl cobyrinate diamide  (cytosol)
   Genes: Psychrobacter_sp._S38_bc33__testmultiplegenomes.RAST.CDS.2823 or Psychrobacter_sp._S38_bc33__testmultiplegenomes.RAST.CDS.127

18. ATP cobinamide Cobeta adenosyltransferase, EC 2.5.1.17
   ATP + H+ + Cobinamide → Inorganic triphosphate + Adenosyl cobinamide  (cytosol)
   Genes: Psychrobacter_sp._S38_bc33__testmultiplegenomes.RAST.CDS.2823 or Psychrobacter_sp._S38_bc33__testmultiplegenomes.RAST.CDS.127

19. R06558, EC 2.7.1.156
   GTP + Adenosyl cobinamide → H+ + GDP + Adenosyl cobinamide phosphate  (cytosol)
   Genes: unknown gene

20. R05222, EC 2.7.7.62
   GTP + Adenosyl cobinamide phosphate → H+ + Diphosphate + Adenosine-GDP-cobinamide  (cytosol)
   Genes: unknown gene

Genes: Psychrobacter_sp._S38_bc33__testmultiplegenomes.RAST.CDS.284, Psychrobacter_sp._S38_bc33__testmultiplegenomes.RAST.CDS.2617, Psychrobacter_sp._S38_bc33__testmultiplegenomes.RAST.CDS.2616, Psychrobacter_sp._S38_bc33__testmultiplegenomes.RAST.CDS.1208, Psychrobacter_sp._S38_bc33__testmultiplegenomes.RAST.CDS.1572, Psychrobacter_sp._S38_bc33__testmultiplegenomes.RAST.CDS.2823, Psychrobacter_sp._S38_bc33__testmultiplegenomes.RAST.CDS.127, Psychrobacter_sp._S38_bc33__testmultiplegenomes.RAST.CDS.1291, Psychrobacter_sp._S38_bc33__testmultiplegenomes.RAST.CDS.2631, Psychrobacter_sp._S38_bc33__testmultiplegenomes.RAST.CDS.1209, Psychrobacter_sp._S38_bc33__testmultiplegenomes.RAST.CDS.1942, Psychrobacter_sp._S38_bc33__testmultiplegenomes.RAST.CDS.1380, Psychrobacter_sp._S38_bc33__testmultiplegenomes.RAST.CDS.1069